Cyanoamino acid metabolism in Kocuria rhizophila (strain ATCC 9341 / DSM 348 / NBRC 103217 / DC2201)
Subsystem of Path2Models BMID000000141516, a genome-scale metabolic model of Kocuria rhizophila (strain ATCC 9341 / DSM 348 / NBRC 103217 / DC2201). It holds 4 reactions and 6 genes.
The model assigns no subsystems; reactions are grouped by the KEGG pathway of their KEGG reaction, so a group may be only a fragment of its pathway. Arrows are two-way because the pipeline did not curate directions.

1. 5,10-Methylenetetrahydrofolate:glycine hydroxymethyltransferase (MNXR2619_i), EC 2.1.2.1
   (6R)-5,10-methylenetetrahydrofolate + H2O + glycine <=> L-serine + (6S)-5,6,7,8-tetrahydrofolate  (intracellular)
   Genes: KRH_18000 or KRH_05990 or MetaCyc_GJ8F_1844_MONOMER

2. (5-Glutamyl)-peptide:amino-acid 5-glutamyltransferase (MNXR41383_i), EC 2.3.2.2
   H2O + gamma-Glutamyl-beta-cyanoalanine <=> H(+) + 3-cyano-L-alaninate + L-glutamate  (intracellular)
   Genes: KRH_20530

3. gamma-Glutamyl-beta-aminopropiononitrile amidohydrolase (MNXR59575_i), EC 2.3.2.2
   H2O + gamma-glutamyl-beta-aminopropiononitrile <=> β-aminopropionitrile + L-glutamate  (intracellular)
   Genes: KRH_20530

4. Formamide amidohydrolase (MNXR2273_i), EC 3.5.1.49
   formamide + H2O <=> NH4(+) + formate  (intracellular)
   Genes: KRH_23000 or MetaCyc_GJ8F_2357_MONOMER